A KEGG organism pathway
Organism: Helicobacter pylori ELS37 (Prokaryotes > Bacteria > Campylobacterota > Helicobacter)
Projected from a reference pathway through KEGG orthologs, so not all of it need apply to this organism.

## Reactions
L-Aspartate => 4-Phospho-L-aspartate. ATP + L-Aspartate <=> ADP + 4-Phospho-L-aspartate (R00480, EC 2.7.2.4). Catalysed by aspartate kinase: HPELS_06375.
Pyruvate + L-Aspartate 4-semialdehyde => (2S,4S)-4-Hydroxy-2,3,4,5-tetrahydrodipicolinate. L-Aspartate 4-semialdehyde + Pyruvate <=> (2S,4S)-4-Hydroxy-2,3,4,5-tetrahydrodipicolinate + H2O (R10147, EC 4.3.3.7). Catalysed by 4-hydroxy-tetrahydrodipicolinate synthase: HPELS_04575.
(2S,4S)-4-Hydroxy-2,3,4,5-tetrahydrodipicolinate => 2,3,4,5-Tetrahydrodipicolinate. 2,3,4,5-Tetrahydrodipicolinate + NAD+ + H2O <=> (2S,4S)-4-Hydroxy-2,3,4,5-tetrahydrodipicolinate + NADH + H+ (R04198, EC 1.17.1.8). Catalysed by 4-hydroxy-tetrahydrodipicolinate reductase: HPELS_04070.
(2S,4S)-4-Hydroxy-2,3,4,5-tetrahydrodipicolinate => 2,3,4,5-Tetrahydrodipicolinate. 2,3,4,5-Tetrahydrodipicolinate + NADP+ + H2O <=> (2S,4S)-4-Hydroxy-2,3,4,5-tetrahydrodipicolinate + NADPH + H+ (R04199, EC 1.17.1.8). Catalysed by 4-hydroxy-tetrahydrodipicolinate reductase: HPELS_04070.

## Other genes on the map
HPELS_06180: aspartate-semialdehyde dehydrogenase [K00133; EC 1.2.1.11]

Name of this pathway: Monobactam biosynthesis - Helicobacter pylori ELS37
KEGG pathway hpe00261
Class: Metabolism > Biosynthesis of other secondary metabolites

Monobactams are beta-lactam antibiotics containing a monocyclic beta-lactam nucleus, which is structurally different from penicillin and cephalosporin core structures with another fused ring. This diagram shows biosynthesis of nocardicin A, a naturally occurring monobactam, via the pentapeptide formed by condensation of L-4-hydroxyphenylglycine (L-pHPG), L-arginine and L-serine. Other naturally occurring monobactams are also shown but the biosynthetic pathway is not yet fully characterized. Sulfazecin and other 3-aminomonobactamic acid derivatives are derived from serine or threonine, and tabtoxinine-beta-lactam is a phytotoxin. Aztreonam, a synthetic monobactam originally isolated as SQ 26,180 from Chromobacterium violaceum, is the first clinically used monobactam.
